AGORA2 Bifidobacterium breve MCC 0121: Terpenoid backbone biosynthesis
Organism: Bifidobacterium breve MCC 0121
13 reactions and 7 genes.

reaction | equation | compartment | EC | gene rule | PMID
DXPS: 1-deoxy-D-xylulose 5-phosphate synthase | Glyceraldehyde 3-phosphate + H+ + Pyruvate -> CO2 + 1-deoxy-D-xylulose 5-phosphate | cytosol | 4.1.3.37 | BBM0121_RS07935 | -
DXPRIr: 1-deoxy-D-xylulose reductoisomerase, reversible | 1-deoxy-D-xylulose 5-phosphate + H+ + NADPH <-> 2-C-methyl-D-erythritol 4-phosphate + NADP+ | cytosol | 1.1.1.267 | BBM0121_RS07465 | -
MEPCT: 2-C-methyl-D-erythritol 4-phosphate cytidylyltransferase | 2-C-methyl-D-erythritol 4-phosphate + CTP + H+ -> 4-(cytidine 5-diphospho)-2-C-methyl-D-erythritol + Diphosphate | cytosol | 2.7.7.60 | BBM0121_RS01695 | -
CDPMEK: 4-(cytidine 5-diphospho)-2-C-methyl-D-erythritol kinase | 4-(cytidine 5-diphospho)-2-C-methyl-D-erythritol + ATP -> 2-phospho-4-(cytidine 5-diphospho)-2-C-methyl-D-erythritol + ADP + H+ | cytosol | 2.7.1.148 | BBM0121_RS05995 | -
MECDPS: 2-C-methyl-D-erythritol 2,4-cyclodiphosphate synthase | 2-phospho-4-(cytidine 5-diphospho)-2-C-methyl-D-erythritol -> 2-C-methyl-D-erythritol 2,4-cyclodiphosphate + CMP | cytosol | 4.6.1.12 | BBM0121_RS06375 | -
MECDPDH2: 2C-methyl-D-erythritol 2,4 cyclodiphosphate dehydratase | 2-C-methyl-D-erythritol 2,4-cyclodiphosphate + NADH -> 1-hydroxy-2-methyl-2-(E)-butenyl 4-diphosphate + H2O + NAD+ | cytosol | 1.17.7.1 | BBM0121_RS07460 | -
DMPPS: 1-hydroxy-2-methyl-2-(E)-butenyl 4-diphosphate reductase (dmpp) | 1-hydroxy-2-methyl-2-(E)-butenyl 4-diphosphate + H+ + NADH -> Dimethylallyl diphosphate + H2O + NAD+ | cytosol | 1.17.1.2 | BBM0121_RS07005 | -
DMPPS2r: 4-hydroxy-3-methylbut-2-enyl diphosphate reductase (NADP), reversible | 1-hydroxy-2-methyl-2-(E)-butenyl 4-diphosphate + H+ + NADPH <-> Dimethylallyl diphosphate + H2O + NADP+ | cytosol | 1.17.1.2 | BBM0121_RS07005 | -
IPDPS: 1-hydroxy-2-methyl-2-(E)-butenyl 4-diphosphate reductase (ipdp) | 1-hydroxy-2-methyl-2-(E)-butenyl 4-diphosphate + H+ + NADH -> H2O + Isopentenyl diphosphate + NAD+ | cytosol | 1.17.1.2 | BBM0121_RS07005 | -
HETT: all-trans-Heptaprenyltransferase | all-trans-Heptaprenyl diphosphate + Isopentenyl diphosphate -> all-trans-Octaprenyl diphosphate + Diphosphate | cytosol | 2.5.1.90 | - | -
HEXTT: trans-hexaprenyltranstransferase | all-trans-Hexaprenyl diphosphate + Isopentenyl diphosphate -> all-trans-Heptaprenyl diphosphate + Diphosphate | cytosol | 2.5.1.30 | - | -
IPFPHS: Hexaprenyl-pyrophosphate-synthase | Farnesyl diphosphate + 3 Isopentenyl diphosphate -> all-trans-Hexaprenyl diphosphate + 3 Diphosphate | cytosol | 2.5.1.83 | - | -
IPDPS2: isopentenyl-diphosphateNAD(P)+ oxidoreductase | 1-hydroxy-2-methyl-2-(E)-butenyl 4-diphosphate + H+ + NADPH -> H2O + Isopentenyl diphosphate + NADP+ | cytosol | 1.17.1.2 | BBM0121_RS07005 | -